De Novo Triacylglycerol Biosynthesis TG(21:0/a-25:0/i-13:0) (SMP0035652, PW036554)

Organism: Homo sapiens
Category: Metabolite Pathway / Metabolic

Description
A triglyceride (TG, triacylglycerol, TAG, or triacylglyceride) is an ester derived from glycerol and three fatty acids. Triglycerides are the main constituents of body fat in humans and other animals, as well as vegetable fat. They are also present in the blood to enable the bidirectional transference of adipose fat and blood glucose from the liver, and are a major component of human skin oils. (Wikipedia) De novo biosynthesis of triglycerides is also known as the phosphatidic acid pathway, and it is mainly associated with the liver and adipose tissue. All membrane-localized enzymes are coloured dark green in the image. First, dihydroxyacetone phosphate (or glycerone phosphate) from glycolysis is used by the cytosolic enzyme glycerol-3-phosphate dehydrogenase [NAD(+)] to synthesize sn-glycerol 3-phosphate. Second, the mitochondrial outer membrane enzyme glycerol-3-phosphate acyltransferase esterifies an acyl-group to the sn-1 position of sn-glycerol 3-phosphate to form 1-acyl-sn-glycerol 3-phosphate (lysophosphatidic acid or LPA). The next three steps are localized to the endoplasmic reticulum membrane. The enzyme 1-acyl-sn-glycerol-3-phosphate acyltransferase converts LPA into phosphatidic acid (1,2-diacyl-sn-glycerol 3-phosphate) by esterifying an acyl-group to the sn-2 position of the glycerol backbone. Next, magnesium-dependent phosphatidate phosphatase catalyzes the conversion of phosphatidic acid into diacylglycerol. Last, the enzyme diacylglycerol O-acyltransferase synthesizes triacylglycerol from diacylglycerol and a fatty acyl-CoA.

Proteins
Glycerol-3-phosphate acyltransferase 1, mitochondrial (GPAM, Q9HCL2); Glycerol-3-phosphate dehydrogenase [NAD(+)], cytoplasmic (GPD1, P21695); 1-acyl-sn-glycerol-3-phosphate acyltransferase alpha (AGPAT1, Q99943); Diacylglycerol O-acyltransferase 1 (DGAT1, O75907); Phosphatidate phosphatase LPIN1 (LPIN1, Q14693)

Metabolites
Anteisopentacosanoyl-CoA; Coenzyme A; DG(21:0/a-25:0/0:0); Dihydroxyacetone phosphate; Glycerol 3-phosphate; Heneicosanoyl-CoA; Hydrogen Ion; Isotridecanoyl-CoA; LPA(21:0/0:0); NAD; NADH; PA(21:0/a-25:0); Phosphate; TG(21:0/a-25:0/i-13:0); Water

Reactions
1. NADH + Dihydroxyacetone phosphate + Hydrogen Ion => NAD + Glycerol 3-phosphate; catalyst: Glycerol-3-phosphate dehydrogenase [NAD(+)], cytoplasmic (GPD1)
2. Heneicosanoyl-CoA + Glycerol 3-phosphate => Coenzyme A + LPA(21:0/0:0); catalyst: Glycerol-3-phosphate acyltransferase 1, mitochondrial (GPAM)
3. LPA(21:0/0:0) + Anteisopentacosanoyl-CoA => Coenzyme A + PA(21:0/a-25:0); catalyst: 1-acyl-sn-glycerol-3-phosphate acyltransferase alpha (AGPAT1)
4. Water + PA(21:0/a-25:0) => DG(21:0/a-25:0/0:0) + Phosphate; catalyst: Phosphatidate phosphatase LPIN1 (LPIN1)
5. DG(21:0/a-25:0/0:0) + Isotridecanoyl-CoA => Coenzyme A + TG(21:0/a-25:0/i-13:0); catalyst: Diacylglycerol O-acyltransferase 1 (DGAT1)

Linked pathways
Glycolysis via Dihydroxyacetone phosphate

References
PMID 18238778, PMID 21873652, PMID 16214399, PMID 8944226, PMID 24549054, PMID 7772607, PMID 14702039, PMID 17974005